A KEGG organism pathway
Organism: Nocardia cyriacigeorgica (Prokaryotes > Bacteria > Actinomycetota > Nocardia) (part 2 of 9)
Genes are placed on KEGG's reference pathway by orthology. The organism may not use every step.

Reaction sequence 6
2) D-Glucono-1,5-lactone 6-phosphate <=> 6-Phospho-D-gluconate. D-Glucono-1,5-lactone 6-phosphate + H2O <=> 6-Phospho-D-gluconate (R02035, EC 3.1.1.31). Catalysed by 6-phosphogluconolactonase: pgl (NOCYR_3446).
3) 6-Phospho-D-gluconate <=> D-Ribulose 5-phosphate. 6-Phospho-D-gluconate + NADP+ <=> D-Ribulose 5-phosphate + CO2 + NADPH + H+ (R01528, EC 1.1.1.44). Catalysed by 6-phosphogluconate dehydrogenase: NOCYR_3052, gnd (NOCYR_5316). Alternatively: 6-Phospho-D-gluconate + NAD+ <=> D-Ribulose 5-phosphate + CO2 + NADH + H+ (R10221, EC 1.1.1.343). Catalysed by 6-phosphogluconate dehydrogenase: NOCYR_3052, gnd.
4) D-Ribulose 5-phosphate <=> D-Xylulose 5-phosphate. Reaction R01529 (rpe), as in step 13 of reaction sequence 4.
5) From the product of step 3: D-Ribulose 5-phosphate <=> D-Ribose 5-phosphate. Reaction R01056 (rpiB), as in step 12 of reaction sequence 4.
6) D-Ribose 5-phosphate + D-Xylulose 5-phosphate <=> Sedoheptulose 7-phosphate + D-Glyceraldehyde 3-phosphate. Reaction R01641 (tkt), as in step 11 of reaction sequence 4.
7) Sedoheptulose 7-phosphate + D-Glyceraldehyde 3-phosphate <=> D-Erythrose 4-phosphate + D-Fructose 6-phosphate. Reaction R08575 (tal), as in step 9 of reaction sequence 4.
8) D-Erythrose 4-phosphate + D-Xylulose 5-phosphate <=> D-Fructose 6-phosphate + D-Glyceraldehyde 3-phosphate. Reaction R01067 (tkt), as in step 7 of reaction sequence 4.
9) D-Fructose 6-phosphate <=> alpha-D-Glucose 6-phosphate. alpha-D-Glucose 6-phosphate <=> D-Fructose 6-phosphate (R13199, EC 5.3.1.9). Catalysed by glucose-6-phosphate isomerase: pgi (NOCYR_4768).
10) alpha-D-Glucose 6-phosphate <=> beta-D-Glucose 6-phosphate (R02739, EC 5.3.1.9). Catalysed by glucose-6-phosphate isomerase: pgi.

Reaction sequence 7
1) Pyruvate <=> (S)-2-Acetolactate. (S)-2-Acetolactate + CO2 <=> 2 Pyruvate (R00226, EC 2.2.1.6). Catalysed by acetolactate synthase I/II/III large subunit: ilvB (NOCYR_3966), ilvB (NOCYR_5379); acetolactate synthase I/III small subunit: ilvH (NOCYR_3965).
2) (S)-2-Acetolactate <=> 3-Hydroxy-3-methyl-2-oxobutanoic acid (R05071, EC 1.1.1.86). Catalysed by ketol-acid reductoisomerase: ilvC (NOCYR_3964).
3) 3-Hydroxy-3-methyl-2-oxobutanoic acid => (R)-2,3-Dihydroxy-3-methylbutanoate. (R)-2,3-Dihydroxy-3-methylbutanoate + NADP+ <=> 3-Hydroxy-3-methyl-2-oxobutanoic acid + NADPH + H+ (R04440, EC 1.1.1.86). Catalysed by ketol-acid reductoisomerase: ilvC.
Alternative to steps 2-3: (S)-2-Acetolactate => (R)-2,3-Dihydroxy-3-methylbutanoate. (R)-2,3-Dihydroxy-3-methylbutanoate + NADP+ <=> (S)-2-Acetolactate + NADPH + H+ (R04439, EC 1.1.1.86). Catalysed by ketol-acid reductoisomerase: ilvC.
4) (R)-2,3-Dihydroxy-3-methylbutanoate <=> 3-Methyl-2-oxobutanoic acid. (R)-2,3-Dihydroxy-3-methylbutanoate <=> 3-Methyl-2-oxobutanoic acid + H2O (R04441, EC 4.2.1.9). Catalysed by dihydroxy-acid dehydratase: ilvD (NOCYR_1254), ilvD (NOCYR_3968).
5) 3-Methyl-2-oxobutanoic acid <=> L-Valine. L-Valine + 2-Oxoglutarate <=> 3-Methyl-2-oxobutanoic acid + L-Glutamate (R01214, EC 2.6.1.42). Catalysed by branched-chain amino acid aminotransferase: NOCYR_1811.
6) New starting compound: 2-Oxobutanoate <=> (S)-2-Aceto-2-hydroxybutanoate. Pyruvate + 2-Oxobutanoate <=> (S)-2-Aceto-2-hydroxybutanoate + CO2 (R08648, EC 2.2.1.6). Catalysed by acetolactate synthase I/II/III large subunit: ilvB; acetolactate synthase I/III small subunit: ilvH.
7) (S)-2-Aceto-2-hydroxybutanoate <=> (R)-3-Hydroxy-3-methyl-2-oxopentanoate (R05069, EC 1.1.1.86). Catalysed by ketol-acid reductoisomerase: ilvC.
8) (R)-3-Hydroxy-3-methyl-2-oxopentanoate => (R)-2,3-Dihydroxy-3-methylpentanoate. (R)-2,3-Dihydroxy-3-methylpentanoate + NADP+ <=> (R)-3-Hydroxy-3-methyl-2-oxopentanoate + NADPH + H+ (R05068, EC 1.1.1.86). Catalysed by ketol-acid reductoisomerase: ilvC.
9) (R)-2,3-Dihydroxy-3-methylpentanoate <=> (S)-3-Methyl-2-oxopentanoic acid. (R)-2,3-Dihydroxy-3-methylpentanoate <=> (S)-3-Methyl-2-oxopentanoic acid + H2O (R05070, EC 4.2.1.9). Catalysed by dihydroxy-acid dehydratase: ilvD.
10) (S)-3-Methyl-2-oxopentanoic acid <=> L-Isoleucine. L-Isoleucine + 2-Oxoglutarate <=> (S)-3-Methyl-2-oxopentanoic acid + L-Glutamate (R02199, EC 2.6.1.42). Catalysed by branched-chain amino acid aminotransferase: NOCYR_1811.

Reaction sequence 8
1) 5-Phospho-alpha-D-ribose 1-diphosphate + L-Glutamine <=> 5-Phosphoribosylamine. 5-Phosphoribosylamine + Diphosphate + L-Glutamate <=> L-Glutamine + 5-Phospho-alpha-D-ribose 1-diphosphate + H2O (R01072, EC 2.4.2.14). Catalysed by amidophosphoribosyltransferase: purF (NOCYR_0592).
2) 5-Phosphoribosylamine <=> 5'-Phosphoribosylglycinamide. ATP + 5-Phosphoribosylamine + Glycine <=> ADP + Orthophosphate + 5'-Phosphoribosylglycinamide (R04144, EC 6.3.4.13). Catalysed by phosphoribosylamine---glycine ligase: purD (NOCYR_0571).
3) 5'-Phosphoribosylglycinamide <=> 5'-Phosphoribosyl-N-formylglycinamide. 10-Formyltetrahydrofolate + 5'-Phosphoribosylglycinamide <=> Tetrahydrofolate + 5'-Phosphoribosyl-N-formylglycinamide (R04325, EC 2.1.2.2). Catalysed by phosphoribosylglycinamide formyltransferase 1: purN (NOCYR_4757).
4) 5'-Phosphoribosyl-N-formylglycinamide <=> 2-(Formamido)-N1-(5'-phosphoribosyl)acetamidine. ATP + 5'-Phosphoribosyl-N-formylglycinamide + L-Glutamine + H2O <=> ADP + Orthophosphate + 2-(Formamido)-N1-(5'-phosphoribosyl)acetamidine + L-Glutamate (R04463, EC 6.3.5.3). Catalysed by phosphoribosylformylglycinamidine synthase subunit PurS: purS (NOCYR_0582); phosphoribosylformylglycinamidine synthase subunit PurQ / glutaminase: purQ (NOCYR_0583); phosphoribosylformylglycinamidine synthase subunit PurL: purL (NOCYR_0586).
5) 2-(Formamido)-N1-(5'-phosphoribosyl)acetamidine <=> Aminoimidazole ribotide. ATP + 2-(Formamido)-N1-(5'-phosphoribosyl)acetamidine <=> ADP + Orthophosphate + Aminoimidazole ribotide (R04208, EC 6.3.3.1). Catalysed by phosphoribosylformylglycinamidine cyclo-ligase: purM (NOCYR_0593).
6) Aminoimidazole ribotide <=> 5-Carboxyamino-1-(5-phospho-D-ribosyl)imidazole. ATP + Aminoimidazole ribotide + HCO3- <=> ADP + Orthophosphate + 5-Carboxyamino-1-(5-phospho-D-ribosyl)imidazole (R07404, EC 6.3.4.18). Catalysed by 5-(carboxyamino)imidazole ribonucleotide synthase: purK (NOCYR_1065).
7) 5-Carboxyamino-1-(5-phospho-D-ribosyl)imidazole <=> 1-(5-Phospho-D-ribosyl)-5-amino-4-imidazolecarboxylate (R07405, EC 5.4.99.18). Catalysed by 5-(carboxyamino)imidazole ribonucleotide mutase: purE (NOCYR_1066).
8) 1-(5-Phospho-D-ribosyl)-5-amino-4-imidazolecarboxylate <=> 1-(5'-Phosphoribosyl)-5-amino-4-(N-succinocarboxamide)-imidazole. ATP + 1-(5-Phospho-D-ribosyl)-5-amino-4-imidazolecarboxylate + L-Aspartate <=> ADP + Orthophosphate + 1-(5'-Phosphoribosyl)-5-amino-4-(N-succinocarboxamide)-imidazole (R04591, EC 6.3.2.6). Catalysed by phosphoribosylaminoimidazole-succinocarboxamide synthase: purC (NOCYR_1332).
9) 1-(5'-Phosphoribosyl)-5-amino-4-(N-succinocarboxamide)-imidazole <=> 1-(5'-Phosphoribosyl)-5-amino-4-imidazolecarboxamide. 1-(5'-Phosphoribosyl)-5-amino-4-(N-succinocarboxamide)-imidazole <=> Fumarate + 1-(5'-Phosphoribosyl)-5-amino-4-imidazolecarboxamide (R04559, EC 4.3.2.2). Catalysed by adenylosuccinate lyase: purB (NOCYR_0575).
10) 1-(5'-Phosphoribosyl)-5-amino-4-imidazolecarboxamide <=> 1-(5'-Phosphoribosyl)-5-formamido-4-imidazolecarboxamide. 10-Formyltetrahydrofolate + 1-(5'-Phosphoribosyl)-5-amino-4-imidazolecarboxamide <=> Tetrahydrofolate + 1-(5'-Phosphoribosyl)-5-formamido-4-imidazolecarboxamide (R04560, EC 2.1.2.3). Catalysed by phosphoribosylaminoimidazolecarboxamide formyltransferase / IMP cyclohydrolase: purH (NOCYR_4756).
11) 1-(5'-Phosphoribosyl)-5-formamido-4-imidazolecarboxamide <=> IMP. IMP + H2O <=> 1-(5'-Phosphoribosyl)-5-formamido-4-imidazolecarboxamide (R01127, EC 3.5.4.10). Catalysed by phosphoribosylaminoimidazolecarboxamide formyltransferase / IMP cyclohydrolase: purH.

Reaction sequence 9
1) alpha-D-Glucose <=> alpha-D-Glucose 6-phosphate. ATP + alpha-D-Glucose <=> ADP + alpha-D-Glucose 6-phosphate (R01786, EC 2.7.1.2). Catalysed by glucokinase: NOCYR_1343; glucokinase: NOCYR_1829, NOCYR_4994. Alternatively: Polyphosphate + alpha-D-Glucose <=> Polyphosphate + alpha-D-Glucose 6-phosphate (R02189, EC 2.7.1.63). Catalysed by polyphosphate glucokinase: ppgK (NOCYR_3654).
2) alpha-D-Glucose 6-phosphate <=> D-Fructose 6-phosphate. Reaction R13199 (pgi), as in step 9 of reaction sequence 6.
3) D-Fructose 6-phosphate <=> D-Fructose 1,6-bisphosphate. ATP + D-Fructose 6-phosphate <=> ADP + D-Fructose 1,6-bisphosphate (R00756, EC 2.7.1.11). Catalysed by 6-phosphofructokinase 2: NOCYR_2918; ATP-dependent phosphofructokinase / diphosphate-dependent phosphofructokinase: pfkA (NOCYR_3974).
4) D-Fructose 1,6-bisphosphate <=> Glycerone phosphate + D-Glyceraldehyde 3-phosphate. Reaction R01068 (fbaA), as in step 5 of reaction sequence 4.
5) Glycerone phosphate <=> D-Glyceraldehyde 3-phosphate. Reaction R01015 (tpiA), as in step 4 of reaction sequence 4.
6) D-Glyceraldehyde 3-phosphate <=> 3-Phospho-D-glyceroyl phosphate. Reaction R01061 (gap), as in step 3 of reaction sequence 4.
7) 3-Phospho-D-glyceroyl phosphate <=> 3-Phospho-D-glycerate. Reaction R01512 (pgk), as in step 2 of reaction sequence 4.
8) 3-Phospho-D-glycerate <=> 2-Phospho-D-glycerate. 2-Phospho-D-glycerate <=> 3-Phospho-D-glycerate (R01518, EC 5.4.2.11). Catalysed by 2,3-bisphosphoglycerate-dependent phosphoglycerate mutase: gpmA (NOCYR_4993); 2,3-bisphosphoglycerate-dependent phosphoglycerate mutase: NOCYR_0064, NOCYR_1753.
9) 2-Phospho-D-glycerate <=> Phosphoenolpyruvate. 2-Phospho-D-glycerate <=> Phosphoenolpyruvate + H2O (R00658, EC 4.2.1.11). Catalysed by enolase 1/2/3: eno (NOCYR_4648).
10) Phosphoenolpyruvate <=> Pyruvate. ATP + Pyruvate <=> ADP + Phosphoenolpyruvate (R00200, EC 2.7.1.40). Catalysed by pyruvate kinase: pykA (NOCYR_2025).

Reaction sequence 10
1) 5-Phospho-alpha-D-ribose 1-diphosphate <=> 1-(5-Phospho-D-ribosyl)-ATP. 1-(5-Phospho-D-ribosyl)-ATP + Diphosphate <=> ATP + 5-Phospho-alpha-D-ribose 1-diphosphate (R01071, EC 2.4.2.17). Catalysed by ATP phosphoribosyltransferase: hisG (NOCYR_3361).
2) 1-(5-Phospho-D-ribosyl)-ATP <=> Phosphoribosyl-AMP. 1-(5-Phospho-D-ribosyl)-ATP + H2O <=> Phosphoribosyl-AMP + Diphosphate (R04035, EC 3.6.1.31). Catalysed by phosphoribosyl-ATP pyrophosphohydrolase: hisE (NOCYR_3362).
3) Phosphoribosyl-AMP <=> 5-(5-Phospho-D-ribosylaminoformimino)-1-(5-phosphoribosyl)-imidazole-4-carboxamide. Phosphoribosyl-AMP + H2O <=> 5-(5-Phospho-D-ribosylaminoformimino)-1-(5-phosphoribosyl)-imidazole-4-carboxamide (R04037, EC 3.5.4.19). Catalysed by phosphoribosyl-AMP cyclohydrolase: hisI (NOCYR_2014).
4) 5-(5-Phospho-D-ribosylaminoformimino)-1-(5-phosphoribosyl)-imidazole-4-carboxamide <=> N-(5'-Phospho-D-1'-ribulosylformimino)-5-amino-1-(5''-phospho-D-ribosyl)-4-imidazolecarboxamide (R04640, EC 5.3.1.16). Catalysed by phosphoribosyl isomerase A: hisA (NOCYR_2008).
5) N-(5'-Phospho-D-1'-ribulosylformimino)-5-amino-1-(5''-phospho-D-ribosyl)-4-imidazolecarboxamide <=> D-erythro-1-(Imidazol-4-yl)glycerol 3-phosphate. N-(5'-Phospho-D-1'-ribulosylformimino)-5-amino-1-(5''-phospho-D-ribosyl)-4-imidazolecarboxamide + L-Glutamine <=> D-erythro-1-(Imidazol-4-yl)glycerol 3-phosphate + 1-(5'-Phosphoribosyl)-5-amino-4-imidazolecarboxamide + L-Glutamate (R04558, EC 4.3.2.10). Catalysed by imidazole glycerol-phosphate synthase subunit HisF: hisF (NOCYR_2010); imidazole glycerol-phosphate synthase subunit HisH: hisH (NOCYR_2003).
6) D-erythro-1-(Imidazol-4-yl)glycerol 3-phosphate <=> 3-(Imidazol-4-yl)-2-oxopropyl phosphate. D-erythro-1-(Imidazol-4-yl)glycerol 3-phosphate <=> 3-(Imidazol-4-yl)-2-oxopropyl phosphate + H2O (R03457, EC 4.2.1.19). Catalysed by imidazoleglycerol-phosphate dehydratase: hisB (NOCYR_2002).
7) 3-(Imidazol-4-yl)-2-oxopropyl phosphate <=> L-Histidinol phosphate. L-Histidinol phosphate + 2-Oxoglutarate <=> 3-(Imidazol-4-yl)-2-oxopropyl phosphate + L-Glutamate (R03243, EC 2.6.1.9). Catalysed by histidinol-phosphate aminotransferase: NOCYR_0184, NOCYR_1683, hisC (NOCYR_2001), NOCYR_5382.
8) L-Histidinol phosphate <=> L-Histidinol. L-Histidinol phosphate + H2O <=> L-Histidinol + Orthophosphate (R03013, EC 3.1.3.15). Catalysed by histidinol-phosphatase: NOCYR_4199.
9) L-Histidinol <=> L-Histidinal. L-Histidinol + NAD+ <=> L-Histidinal + NADH + H+ (R03012, EC 1.1.1.23). Catalysed by histidinol dehydrogenase: hisD (NOCYR_2000).
10) L-Histidinal <=> L-Histidine. L-Histidinal + H2O + NAD+ <=> L-Histidine + NADH + H+ (R01163, EC 1.1.1.23). Catalysed by histidinol dehydrogenase: hisD.

Reaction sequence 11
1) L-Aspartate <=> 4-Phospho-L-aspartate. ATP + L-Aspartate <=> ADP + 4-Phospho-L-aspartate (R00480, EC 2.7.2.4). Catalysed by aspartate kinase: lysC (NOCYR_0296).
2) 4-Phospho-L-aspartate <=> L-Aspartate 4-semialdehyde. L-Aspartate 4-semialdehyde + Orthophosphate + NADP+ <=> 4-Phospho-L-aspartate + NADPH + H+ (R02291, EC 1.2.1.11). Catalysed by aspartate-semialdehyde dehydrogenase: asd (NOCYR_0297).
3) L-Aspartate 4-semialdehyde <=> (2S,4S)-4-Hydroxy-2,3,4,5-tetrahydrodipicolinate. L-Aspartate 4-semialdehyde + Pyruvate <=> (2S,4S)-4-Hydroxy-2,3,4,5-tetrahydrodipicolinate + H2O (R10147, EC 4.3.3.7). Catalysed by 4-hydroxy-tetrahydrodipicolinate synthase: NOCYR_2263, dapA (NOCYR_3742).
4) (2S,4S)-4-Hydroxy-2,3,4,5-tetrahydrodipicolinate <=> 2,3,4,5-Tetrahydrodipicolinate. 2,3,4,5-Tetrahydrodipicolinate + NAD+ + H2O <=> (2S,4S)-4-Hydroxy-2,3,4,5-tetrahydrodipicolinate + NADH + H+ (R04198, EC 1.17.1.8). Catalysed by 4-hydroxy-tetrahydrodipicolinate reductase: dapB (NOCYR_3750). Alternatively: 2,3,4,5-Tetrahydrodipicolinate + NADP+ + H2O <=> (2S,4S)-4-Hydroxy-2,3,4,5-tetrahydrodipicolinate + NADPH + H+ (R04199, EC 1.17.1.8). Catalysed by 4-hydroxy-tetrahydrodipicolinate reductase: dapB.
5) 2,3,4,5-Tetrahydrodipicolinate <=> N-Succinyl-2-L-amino-6-oxoheptanedioate. Succinyl-CoA + 2,3,4,5-Tetrahydrodipicolinate + H2O <=> CoA + N-Succinyl-2-L-amino-6-oxoheptanedioate (R04365, EC 2.3.1.117). Catalysed by 2,3,4,5-tetrahydropyridine-2,6-dicarboxylate N-succinyltransferase: dapD (NOCYR_4488).
6) N-Succinyl-2-L-amino-6-oxoheptanedioate <=> N-Succinyl-LL-2,6-diaminoheptanedioate. N-Succinyl-LL-2,6-diaminoheptanedioate + 2-Oxoglutarate <=> N-Succinyl-2-L-amino-6-oxoheptanedioate + L-Glutamate (R04475, EC 2.6.1.17). Catalysed by acetylornithine/N-succinyldiaminopimelate aminotransferase: argD (NOCYR_2153); N-succinyldiaminopimelate aminotransferase: NOCYR_0634.
7) N-Succinyl-LL-2,6-diaminoheptanedioate <=> LL-2,6-Diaminoheptanedioate. N-Succinyl-LL-2,6-diaminoheptanedioate + H2O <=> Succinate + LL-2,6-Diaminoheptanedioate (R02734, EC 3.5.1.18). Catalysed by succinyl-diaminopimelate desuccinylase: dapE (NOCYR_4487).
8) LL-2,6-Diaminoheptanedioate <=> meso-2,6-Diaminoheptanedioate (R02735, EC 5.1.1.7). Catalysed by diaminopimelate epimerase: dapF (NOCYR_3708).
9) meso-2,6-Diaminoheptanedioate <=> L-Lysine. meso-2,6-Diaminoheptanedioate <=> L-Lysine + CO2 (R00451, EC 4.1.1.20). Catalysed by diaminopimelate decarboxylase: lysA (NOCYR_1119), NOCYR_2672, NOCYR_4657.

Reaction sequence 12
1) Cob(II)yrinate a,c diamide <=> Adenosyl cobyrinate a,c diamide. 2 ATP + 2 Cob(II)yrinate a,c diamide + [Reduced NADPH---hemoprotein reductase] <=> 2 Triphosphate + 2 Adenosyl cobyrinate a,c diamide + [Oxidized NADPH---hemoprotein reductase] (R12184, EC 2.5.1.17). Catalysed by cob(I)alamin adenosyltransferase: NOCYR_1139; cob(I)alamin adenosyltransferase: NOCYR_3804.
2) Adenosyl cobyrinate a,c diamide <=> Adenosyl cobyrinate hexaamide. Adenosyl cobyrinate a,c diamide + 4 L-Glutamine + 4 ATP + 4 H2O <=> Adenosyl cobyrinate hexaamide + 4 L-Glutamate + 4 Orthophosphate + 4 ADP (R05225, EC 6.3.5.10). Catalysed by adenosylcobyric acid synthase: cobQ (NOCYR_3810).
3) Adenosyl cobyrinate hexaamide <=> Adenosyl cobinamide. ATP + Adenosyl cobyrinate hexaamide + (R)-1-Aminopropan-2-ol <=> ADP + Orthophosphate + Adenosyl cobinamide (R07302, EC 6.3.1.10). Catalysed by adenosylcobinamide-phosphate synthase: cobD (NOCYR_1679).
4) Adenosyl cobinamide <=> Adenosyl cobinamide phosphate. Adenosyl cobinamide + ATP <=> Adenosyl cobinamide phosphate + ADP (R05221, EC 2.7.1.156). Catalysed by adenosylcobinamide kinase / adenosylcobinamide-phosphate guanylyltransferase: cobU (NOCYR_1816). Alternatively: Adenosyl cobinamide + GTP <=> Adenosyl cobinamide phosphate + GDP (R06558, EC 2.7.1.156). Catalysed by adenosylcobinamide kinase / adenosylcobinamide-phosphate guanylyltransferase: cobU.
Alternative to steps 3-4: Adenosyl cobyrinate hexaamide <=> Adenosyl cobinamide phosphate. Adenosyl cobyrinate hexaamide + D-1-Aminopropan-2-ol O-phosphate + ATP <=> Adenosyl cobinamide phosphate + ADP + Orthophosphate (R06529, EC 6.3.1.10). Catalysed by adenosylcobinamide-phosphate synthase: cobD.
5) Adenosyl cobinamide phosphate <=> Adenosine-GDP-cobinamide. Adenosyl cobinamide phosphate + GTP <=> Adenosine-GDP-cobinamide + Diphosphate (R05222, EC 2.7.7.62). Catalysed by adenosylcobinamide kinase / adenosylcobinamide-phosphate guanylyltransferase: cobU.
6) New starting compound: Dimethylbenzimidazole <=> N1-(5-Phospho-alpha-D-ribosyl)-5,6-dimethylbenzimidazole. Nicotinate D-ribonucleotide + Dimethylbenzimidazole <=> Nicotinate + N1-(5-Phospho-alpha-D-ribosyl)-5,6-dimethylbenzimidazole + H+ (R04148, EC 2.4.2.21). Catalysed by nicotinate-nucleotide--dimethylbenzimidazole phosphoribosyltransferase: cobT (NOCYR_1814).
7) N1-(5-Phospho-alpha-D-ribosyl)-5,6-dimethylbenzimidazole <=> alpha-Ribazole. N1-(5-Phospho-alpha-D-ribosyl)-5,6-dimethylbenzimidazole + H2O <=> alpha-Ribazole + Orthophosphate (R04594, EC 3.1.3.73). Catalysed by ribonuclease H / adenosylcobalamin/alpha-ribazole phosphatase: NOCYR_1699.
8) Adenosine-GDP-cobinamide + alpha-Ribazole <=> Cobamide coenzyme. Cobamide coenzyme + GMP <=> Adenosine-GDP-cobinamide + alpha-Ribazole (R05223, EC 2.7.8.26). Catalysed by adenosylcobinamide-GDP ribazoletransferase: cobS (NOCYR_1813).

Reaction sequence 13 (genes listed for only part of it)
1) Acetyl-CoA <=> Malonyl-CoA. ATP + Acetyl-CoA + HCO3- <=> ADP + Orthophosphate + Malonyl-CoA (R00742, EC 6.4.1.2). Catalysed by acetyl-CoA/propionyl-CoA/long-chain acyl-CoA carboxylase, biotin carboxylase, biotin carboxyl carrier protein: accC (NOCYR_1052); acetyl-CoA/propionyl-CoA carboxylase carboxyl transferase subunit: pccB1 (NOCYR_1673).
2) Malonyl-CoA + Acyl-carrier protein <=> Malonyl-[acyl-carrier protein]. Malonyl-CoA + Acyl-carrier protein <=> CoA + Malonyl-[acyl-carrier protein] (R01626, EC 2.3.1.39, 2.3.1.-). Catalysed by [acyl-carrier-protein] S-malonyltransferase: fabD (NOCYR_1670), NOCYR_4115; fatty acid synthase, bacteria type: NOCYR_1266.
3) Long-chain acyl-CoA + Malonyl-[acyl-carrier protein] => Long-chain 3-oxoacyl-[acyl-carrier protein]. Long-chain acyl-CoA + Malonyl-[acyl-carrier protein] <=> Long-chain 3-oxoacyl-[acyl-carrier protein] + CoA + CO2 (R13257, EC 2.3.1.301). Catalysed by mycobacterial beta-ketoacyl-[acyl-carrier protein] synthase III: fabH (NOCYR_1634), fabH (NOCYR_5108), fabH (NOCYR_5244).
4) From the product of step 2: Long-chain acyl-[acyl-carrier protein] + Malonyl-[acyl-carrier protein] => Long-chain 3-oxoacyl-[acyl-carrier protein]. Long-chain acyl-[acyl-carrier protein] + Malonyl-[acyl-carrier protein] <=> Long-chain 3-oxoacyl-[acyl-carrier protein] + CO2 + Acyl-carrier protein (R13258, EC 2.3.1.293). Catalysed by meromycolic acid 3-oxoacyl-[acyl-carrier protein] synthase I: fabF (NOCYR_1672), kasA (NOCYR_5164).
5) Long-chain 3-oxoacyl-[acyl-carrier protein] => Long-chain (3R)-3-hydroxyacyl-[acyl-carrier protein]. Long-chain (3R)-3-hydroxyacyl-[acyl-carrier protein] + NADP+ <=> Long-chain 3-oxoacyl-[acyl-carrier protein] + NADPH + H+ (R13259, EC 1.1.1.-). Catalysed by meromycolic acid 3-oxoacyl-[acyl-carrier protein] reductase: fabG (NOCYR_2629).
6) Long-chain (3R)-3-hydroxyacyl-[acyl-carrier protein] => Long-chain trans-2-enoyl-[acyl-carrier protein]. Reaction R13260. No gene is listed for this step.
7) Long-chain trans-2-enoyl-[acyl-carrier protein] => Long-chain acyl-[acyl-carrier protein]. Long-chain acyl-[acyl-carrier protein] + NAD+ <=> Long-chain trans-2-enoyl-[acyl-carrier protein] + NADH + H+ (R13261, EC 1.3.1.118). Catalysed by meromycolic acid enoyl-[acyl-carrier protein] reductase: inhA (NOCYR_2630).
8) From the product of step 2: Very-long-chain acyl-[acyl-carrier protein] + Malonyl-[acyl-carrier protein] => Very-long-chain 3-oxoacyl-[acyl-carrier protein]. Very-long-chain acyl-[acyl-carrier protein] + Malonyl-[acyl-carrier protein] <=> Very-long-chain 3-oxoacyl-[acyl-carrier protein] + CO2 + Acyl-carrier protein (R13262, EC 2.3.1.293). Catalysed by meromycolic acid 3-oxoacyl-[acyl-carrier protein] synthase I: fabF, kasA.
9) Very-long-chain 3-oxoacyl-[acyl-carrier protein] => Very-long-chain (3R)-3-hydroxyacyl-[acyl-carrier protein]. Very-long-chain (3R)-3-hydroxyacyl-[acyl-carrier protein] + NADP+ <=> Very-long-chain 3-oxoacyl-[acyl-carrier protein] + NADPH + H+ (R13263, EC 1.1.1.-). Catalysed by meromycolic acid 3-oxoacyl-[acyl-carrier protein] reductase: fabG.
10) Very-long-chain (3R)-3-hydroxyacyl-[acyl-carrier protein] => Very-long-chain trans-2-enoyl-[acyl-carrier protein]. Reaction R13264. No gene is listed for this step.
11) Very-long-chain trans-2-enoyl-[acyl-carrier protein] => Very-long-chain acyl-[acyl-carrier protein]. Very-long-chain acyl-[acyl-carrier protein] + NAD+ <=> Very-long-chain trans-2-enoyl-[acyl-carrier protein] + NADH + H+ (R13265, EC 1.3.1.118). Catalysed by meromycolic acid enoyl-[acyl-carrier protein] reductase: inhA.
12) From the product of step 2: Ultra-long-chain mono-unsaturated acyl-[acyl-carrier protein] + Malonyl-[acyl-carrier protein] <=> Ultra-long-chain mono-unsaturated 3-oxo-fatty acyl-[acyl-carrier protein]. Ultra-long-chain mono-unsaturated acyl-[acyl-carrier protein] + Malonyl-[acyl-carrier protein] <=> Ultra-long-chain mono-unsaturated 3-oxo-fatty acyl-[acyl-carrier protein] + CO2 + Acyl-carrier protein (R13266, EC 2.3.1.293). Catalysed by meromycolic acid 3-oxoacyl-[acyl-carrier protein] synthase I: fabF, kasA.
13) Ultra-long-chain mono-unsaturated 3-oxo-fatty acyl-[acyl-carrier protein] <=> Ultra-long-chain mono-unsaturated (3R)-3-hydroxyacyl-[acyl-carrier protein]. Ultra-long-chain mono-unsaturated (3R)-3-hydroxyacyl-[acyl-carrier protein] + NADP+ <=> Ultra-long-chain mono-unsaturated 3-oxo-fatty acyl-[acyl-carrier protein] + NADPH + H+ (R13267, EC 1.1.1.-). Catalysed by meromycolic acid 3-oxoacyl-[acyl-carrier protein] reductase: fabG.
14) Ultra-long-chain mono-unsaturated (3R)-3-hydroxyacyl-[acyl-carrier protein] <=> Ultra-long-chain mono-unsaturated trans-2-enoyl-[acyl-carrier protein]. Reaction R13268. No gene is listed for this step.
15) Ultra-long-chain mono-unsaturated trans-2-enoyl-[acyl-carrier protein] <=> Ultra-long-chain mono-unsaturated acyl-[acyl-carrier protein]. Ultra-long-chain mono-unsaturated acyl-[acyl-carrier protein] + NAD+ <=> Ultra-long-chain mono-unsaturated trans-2-enoyl-[acyl-carrier protein] + NADH + H+ (R13269, EC 1.3.1.118). Catalysed by meromycolic acid enoyl-[acyl-carrier protein] reductase: inhA.

Reaction sequence 14
1) Oxaloacetate <=> Phosphoenolpyruvate. GTP + Oxaloacetate <=> GDP + Phosphoenolpyruvate + CO2 (R00431, EC 4.1.1.32). Catalysed by phosphoenolpyruvate carboxykinase (GTP): pckA (NOCYR_5342). Alternatively: ITP + Oxaloacetate <=> IDP + Phosphoenolpyruvate + CO2 (R00726, EC 4.1.1.32). Catalysed by phosphoenolpyruvate carboxykinase (GTP): pckA.
2) Phosphoenolpyruvate <=> 2-Phospho-D-glycerate. Reaction R00658 (eno), as in step 9 of reaction sequence 9.
3) 2-Phospho-D-glycerate <=> 3-Phospho-D-glycerate. Reaction R01518 (gpmA, NOCYR_0064, NOCYR_1753), as in step 8 of reaction sequence 9.
4) 3-Phospho-D-glycerate <=> 3-Phospho-D-glyceroyl phosphate. Reaction R01512 (pgk), as in step 2 of reaction sequence 4.
5) 3-Phospho-D-glyceroyl phosphate <=> D-Glyceraldehyde 3-phosphate. Reaction R01061 (gap), as in step 3 of reaction sequence 4.
6) D-Glyceraldehyde 3-phosphate <=> Glycerone phosphate. Reaction R01015 (tpiA), as in step 4 of reaction sequence 4.
7) Glycerone phosphate + D-Glyceraldehyde 3-phosphate <=> D-Fructose 1,6-bisphosphate. Reaction R01068 (fbaA), as in step 5 of reaction sequence 4.
8) D-Fructose 1,6-bisphosphate <=> D-Fructose 6-phosphate. Reaction R00762 (cbbF, glpX), as in step 6 of reaction sequence 4.

Reaction sequence 15
1) D-Glyceraldehyde 3-phosphate + Pyruvate <=> 1-Deoxy-D-xylulose 5-phosphate. Pyruvate + D-Glyceraldehyde 3-phosphate <=> 1-Deoxy-D-xylulose 5-phosphate + CO2 (R05636, EC 2.2.1.7). Catalysed by 1-deoxy-D-xylulose-5-phosphate synthase: dxs (NOCYR_3638).
2) 1-Deoxy-D-xylulose 5-phosphate <=> 2-C-Methyl-D-erythritol 4-phosphate. 2-C-Methyl-D-erythritol 4-phosphate + NADP+ <=> 1-Deoxy-D-xylulose 5-phosphate + NADPH + H+ (R05688, EC 1.1.1.267). Catalysed by 1-deoxy-D-xylulose-5-phosphate reductoisomerase: dxr (NOCYR_3839).
3) 2-C-Methyl-D-erythritol 4-phosphate <=> 4-(Cytidine 5'-diphospho)-2-C-methyl-D-erythritol. 2-C-Methyl-D-erythritol 4-phosphate + CTP <=> 4-(Cytidine 5'-diphospho)-2-C-methyl-D-erythritol + Diphosphate (R05633, EC 2.7.7.60). Catalysed by 2-C-methyl-D-erythritol 4-phosphate cytidylyltransferase: ispD (NOCYR_0444).
4) 4-(Cytidine 5'-diphospho)-2-C-methyl-D-erythritol <=> 2-Phospho-4-(cytidine 5'-diphospho)-2-C-methyl-D-erythritol. 4-(Cytidine 5'-diphospho)-2-C-methyl-D-erythritol + ATP <=> 2-Phospho-4-(cytidine 5'-diphospho)-2-C-methyl-D-erythritol + ADP (R05634, EC 2.7.1.148). Catalysed by 4-diphosphocytidyl-2-C-methyl-D-erythritol kinase: ispE (NOCYR_4685).
5) 2-Phospho-4-(cytidine 5'-diphospho)-2-C-methyl-D-erythritol <=> 2-C-Methyl-D-erythritol 2,4-cyclodiphosphate. 2-Phospho-4-(cytidine 5'-diphospho)-2-C-methyl-D-erythritol <=> 2-C-Methyl-D-erythritol 2,4-cyclodiphosphate + CMP (R05637, EC 4.6.1.12). Catalysed by 2-C-methyl-D-erythritol 2,4-cyclodiphosphate synthase: ispF (NOCYR_0445).
6) 2-C-Methyl-D-erythritol 2,4-cyclodiphosphate <=> 1-Hydroxy-2-methyl-2-butenyl 4-diphosphate. 2-C-Methyl-D-erythritol 2,4-cyclodiphosphate + 2 Reduced ferredoxin <=> 1-Hydroxy-2-methyl-2-butenyl 4-diphosphate + H2O + 2 Oxidized ferredoxin (R08689, EC 1.17.7.1). Catalysed by (E)-4-hydroxy-3-methylbut-2-enyl-diphosphate synthase: ispG (NOCYR_3837). Alternatively: 1-Hydroxy-2-methyl-2-butenyl 4-diphosphate + H2O + Oxidized flavodoxin <=> 2-C-Methyl-D-erythritol 2,4-cyclodiphosphate + Reduced flavodoxin (R10859, EC 1.17.7.3). Catalysed by (E)-4-hydroxy-3-methylbut-2-enyl-diphosphate synthase: ispG.
7) 1-Hydroxy-2-methyl-2-butenyl 4-diphosphate <=> Isopentenyl diphosphate. 1-Hydroxy-2-methyl-2-butenyl 4-diphosphate + 2 Reduced ferredoxin + 2 H+ <=> Isopentenyl diphosphate + 2 Oxidized ferredoxin + H2O (R05884, EC 1.17.7.4). Catalysed by 4-hydroxy-3-methylbut-2-en-1-yl diphosphate reductase: ispH (NOCYR_4557).
8) Isopentenyl diphosphate <=> Dimethylallyl diphosphate (R01123, EC 5.3.3.2). Catalysed by isopentenyl-diphosphate Delta-isomerase: idi (NOCYR_2165).

Reaction sequence 16
1) L-Glutamyl-tRNA(Glu) <=> (S)-4-Amino-5-oxopentanoate. L-Glutamyl-tRNA(Glu) + NADPH + H+ <=> (S)-4-Amino-5-oxopentanoate + tRNA(Glu) + NADP+ (R04109, EC 1.2.1.70). Catalysed by glutamyl-tRNA reductase: hemA (NOCYR_4976).
2) (S)-4-Amino-5-oxopentanoate <=> 5-Aminolevulinate. 5-Aminolevulinate <=> (S)-4-Amino-5-oxopentanoate (R02272, EC 5.4.3.8). Catalysed by glutamate-1-semialdehyde 2,1-aminomutase: hemL (NOCYR_4967).
3) 5-Aminolevulinate <=> Porphobilinogen. 2 5-Aminolevulinate <=> Porphobilinogen + 2 H2O (R00036, EC 4.2.1.24). Catalysed by porphobilinogen synthase: hemB (NOCYR_4971).
4) Porphobilinogen <=> Hydroxymethylbilane. 4 Porphobilinogen + H2O <=> Hydroxymethylbilane + 4 Ammonia (R00084, EC 2.5.1.61). Catalysed by hydroxymethylbilane synthase: hemC (NOCYR_4975).
5) Hydroxymethylbilane <=> Uroporphyrinogen III. Hydroxymethylbilane <=> Uroporphyrinogen III + H2O (R03165, EC 4.2.1.75). Catalysed by uroporphyrinogen-III synthase: Conserved protein of unknown function (NOCYR_4286); uroporphyrinogen III methyltransferase / synthase: NOCYR_4974.
6) Uroporphyrinogen III <=> Coproporphyrinogen III. Uroporphyrinogen III <=> Coproporphyrinogen III + 4 CO2 (R03197, EC 4.1.1.37). Catalysed by uroporphyrinogen decarboxylase: hemE (NOCYR_3634).

This pathway is Metabolic pathways - Nocardia cyriacigeorgica.
KEGG pathway ncy01100
